EMBL GEMs Micrococcus luteus NCTC 2665: Central Metabolism
Organism: Micrococcus luteus NCTC 2665
3 reactions and 3 genes.
The model file names no subsystems; reactions are grouped by the subsystem or pathway that their identifiers have in BiGG, VMH, KEGG or MetaCyc, so a group may be only a fragment of its pathway.

1. Isobutyryl-CoA mutase, EC 5.4.99.13
   Butanoyl-CoA <-> Isobutyryl-CoA  (cytosol)

2. Inositol 2-dehydrogenase, EC 1.1.1.18
   Myo-Inositol + NAD+ -> H+ + NADH + 2-Inosose  (cytosol)
   Genes: WP_010078937.1

3. 3-oxoacid CoA-transferase (Succinyl-CoA: acetoacetate), EC 2.8.3.5
   Acetoacetate + Succinyl-CoA -> Acetoacetyl-CoA + Succinate  (cytosol)
   Genes: WP_010079068.1 and WP_010079069.1